A KEGG organism pathway
Organism: Halobacterium salinarum NRC-34001 (Prokaryotes > Archaea > Methanobacteriota > Halobacterium)
Genes are placed on KEGG's reference pathway by orthology. The organism may not use every step.

## Genes
LJ422_07705: peptidylprolyl isomerase [K03767; EC 5.2.1.8]
LJ422_01040: trypsin-like peptidase domain-containing protein

Name of this pathway: Cationic antimicrobial peptide (CAMP) resistance - Halobacterium salinarum NRC-34001
KEGG pathway hanr01503
Class: Human Diseases > Drug resistance: antimicrobial
